Pantoea_agglomerans_299R_SEED_model (roschlec/phdproject): Glyoxylate and dicarboxylate metabolism
Organism: Pantoea agglomerans 299R
17 reactions and 24 genes.
The model file names no subsystems; reactions are grouped by the subsystem or pathway that their identifiers have in BiGG, VMH, KEGG or MetaCyc, so a group may be only a fragment of its pathway.

1. Glycerate NAD plus oxidoreductase (rxn01280_c0), EC 1.1.1.60
   NAD + Glycerate <-> NADH + H+ + Tartronate semialdehyde  (cytosol_0)
   Genes: (fig|6666666.267997.peg.3021 or fig|6666666.267997.peg.3678) or (fig|6666666.267997.peg.3678 or fig|6666666.267997.peg.3021)

2. hydroxypyruvate aldose ketose isomerase (rxn01015_c0), EC 5.3.1.22
   Hydroxypyruvate <-> Tartronate semialdehyde  (cytosol_0)
   Genes: fig|6666666.267997.peg.1357 or fig|6666666.267997.peg.3889

3. Glycerate NADP plus oxidoreductase (rxn01281_c0), EC 1.1.1.60
   NADP + Glycerate <-> NADPH + H+ + Tartronate semialdehyde  (cytosol_0)
   Genes: (fig|6666666.267997.peg.3021 or fig|6666666.267997.peg.3678) or (fig|6666666.267997.peg.3021 or fig|6666666.267997.peg.3678)

4. isocitrate glyoxylate lyase succinate forming (rxn00336_c0), EC 4.1.3.1
   Isocitrate <-> Succinate + Glyoxalate  (cytosol_0)
   Genes: fig|6666666.267997.peg.2655

5. 4 hydroxy 2 oxoglutarate glyoxylate lyase pyruvate forming (rxn00328_c0), EC 4.1.3.16, 4.1.3.42
   4-Hydroxy-2-oxoglutarate <-> Pyruvate + Glyoxalate  (cytosol_0)
   Genes: (fig|6666666.267997.peg.608 and fig|6666666.267997.peg.608) or fig|6666666.267997.peg.608

6. rxn03440 (rxn03440_c0), EC 4.2.1.148
   L-erythro-3-Methylmalyl-CoA <-> H2O + Mesaconyl-CoA  (cytosol_0)
   Genes: fig|6666666.267997.peg.3225 or fig|6666666.267997.peg.3514 or fig|6666666.267997.peg.1073

7. hydrogen-peroxide:hydrogen-peroxide oxidoreductase (rxn00006_c0), EC 1.11.1.21, 1.11.1.6
   2 H2O2 -> 2 H2O + O2  (cytosol_0)
   Genes: (fig|6666666.267997.peg.448 or fig|6666666.267997.peg.453 or fig|6666666.267997.peg.1372) or (fig|6666666.267997.peg.1372 or fig|6666666.267997.peg.453 or fig|6666666.267997.peg.448)

8. tartrate dehydrogenase (rxn04143_c0), EC 1.1.1.93
   NAD + Tartrate <-> NADH + H+ + Oxaloglycolate  (cytosol_0)
   Genes: (fig|6666666.267997.peg.4138 and fig|6666666.267997.peg.4138) or fig|6666666.267997.peg.4138

9. meso-Tartaric acid:NAD+ oxidoreductase (rxn01847_c0), EC 1.1.1.93
   NAD + meso-Tartrate <-> NADH + H+ + Oxaloglycolate  (cytosol_0)
   Genes: (fig|6666666.267997.peg.4138 and fig|6666666.267997.peg.4138) or fig|6666666.267997.peg.4138

10. 10-Formyltetrahydrofolate amidohydrolase (rxn00691_c0), EC 3.5.1.10
   H2O + 10-Formyltetrahydrofolate -> Formate + H+ + Tetrahydrofolate  (cytosol_0)
   Genes: fig|6666666.267997.peg.2366

11. Formate:NAD+ oxidoreductase (rxn00371_c0), EC 1.17.1.9, 1.2.1.2
   NAD + Formate -> NADH + CO2  (cytosol_0)
   Genes: (fig|6666666.267997.peg.3220 or fig|6666666.267997.peg.1527) or fig|6666666.267997.peg.808 or fig|6666666.267997.peg.809

12. glycine synthase (rxn00908_c0), EC 1.4.4.2, 1.8.1.4, 2.1.2.10
   NAD + Glycine + Tetrahydrofolate <-> NADH + CO2 + NH3 + 5-10-Methylenetetrahydrofolate  (cytosol_0)
   Genes: fig|6666666.267997.peg.360

13. 2-Phosphoglycolate phosphohydrolase (rxn00980_c0), EC 3.1.3.18
   H2O + 2-Phosphoglycolate -> Phosphate + Glycolate  (cytosol_0)
   Genes: fig|6666666.267997.peg.2741

14. Glycolate oxygen 2 oxidoreductase (rxn00333_c0), EC 1.1.3.15
   O2 + Glycolate -> H2O2 + Glyoxalate  (cytosol_0)
   Genes: unknown gene and fig|6666666.267997.peg.2894

15. 1 2 Ethanediol NAD plus oxidoreductase (rxn01305_c0), EC 1.1.1.77
   NAD + 1,2-Ethanediol <-> NADH + H+ + Glycolaldehyde  (cytosol_0)
   Genes: fig|6666666.267997.peg.2002

16. glycolaldehyde:NAD+ oxidoreductase (rxn00979_c0), EC 1.2.1.21
   H2O + NAD + Glycolaldehyde -> NADH + 2 H+ + Glycolate  (cytosol_0)
   Genes: fig|6666666.267997.peg.3146

17. hydroxypyruvate carboxy lyase glycolaldehyde forming (rxn01014_c0), EC 4.1.1.40
   H+ + Hydroxypyruvate <-> CO2 + Glycolaldehyde  (cytosol_0)
   Genes: fig|6666666.267997.peg.97